Pathway: Degradation of aromatic compounds - Sphingobacterium thalpophilum
KEGG pathway stha01220
Organism: Sphingobacterium thalpophilum (Prokaryotes > Bacteria > Bacteroidota > Sphingobacterium)
Projected from a reference pathway through KEGG orthologs, so not all of it need apply to this organism.
Class: Pathway map

## Reactions
* 2-Hydroxymuconate <=> gamma-Oxalocrotonate (R03966, EC 5.3.2.6). Catalysed by 4-oxalocrotonate tautomerase: NCTC11429_03684, NCTC11429_03761.
* 2-Hydroxy-5-methyl-cis,cis-muconate <=> 2-Oxo-5-methyl-cis-muconate (R05389, EC 5.3.2.6). Catalysed by 4-oxalocrotonate tautomerase: NCTC11429_03684, NCTC11429_03761.
* 2-Carboxy-2,5-dihydro-5-oxofuran-2-acetate => 2-Oxo-2,3-dihydrofuran-5-acetate. 2-Carboxy-2,5-dihydro-5-oxofuran-2-acetate <=> 2-Oxo-2,3-dihydrofuran-5-acetate + CO2 (R03470, EC 4.1.1.44). Catalysed by 4-carboxymuconolactone decarboxylase: NCTC11429_00422, NCTC11429_00430.
* Phenol => 4-Hydroxybenzoate. 4-Hydroxybenzoate <=> Phenol + CO2 (R01238, EC 4.1.1.61). Catalysed by flavin prenyltransferase: NCTC11429_05032.
* epsilon-Caprolactone => 6-Hydroxyhexanoic acid. epsilon-Caprolactone + H2O <=> 6-Hydroxyhexanoic acid (R03751, EC 3.1.1.17). Catalysed by gluconolactonase: gnl_1 (NCTC11429_03412), gnl_2 (NCTC11429_04279).
* 1-Hydroxymethylnaphthalene => 1-Naphthaldehyde. 1-Hydroxymethylnaphthalene + NAD+ <=> 1-Naphthaldehyde + NADH + H+ (R06917, EC 1.1.1.1). Catalysed by alcohol dehydrogenase, propanol-preferring: adh (NCTC11429_02458).
* (2-Naphthyl)methanol => 2-Naphthaldehyde. (2-Naphthyl)methanol + NAD+ <=> 2-Naphthaldehyde + NADH + H+ (R06927, EC 1.1.1.1). Catalysed by alcohol dehydrogenase, propanol-preferring: adh.
